AGORA2 Salmonella enterica subsp enterica serovar Enteritidis str 81 2625: Peptide metabolism
Organism: Salmonella enterica subsp enterica serovar Enteritidis str 81 2625
18 reactions and 6 genes.

reaction | equation | compartment | EC | gene rule | PMID
ALAASP1c: Hydrolysis of L-alanyl-L-aspartate | L-alanyl-L-aspartate + Water <-> L-alanine + L-aspartate | cytosol | 3.4.11.23 | SEEE2625_RS30355 or SEEE2625_RS35525 or SEEE2625_RS28365 or SEEE2625_RS28620 or SEEE2625_RS33280 or SEEE2625_RS30085 | -
ALAGLN1c: Hydrolysis of L-alanyl-L-glutamine | L-alanyl-L-glutamine + Water <-> L-alanine + L-glutamine | cytosol | 3.4.11.23 | SEEE2625_RS30355 or SEEE2625_RS35525 or SEEE2625_RS28365 or SEEE2625_RS28620 or SEEE2625_RS33280 or SEEE2625_RS30085 | -
ALAGLU1c: Hydrolysis of L-alanyl-L-glutamate | L-alanyl-L-glutamate + Water <-> L-alanine + L-glutamate | cytosol | 3.4.11.23 | SEEE2625_RS30355 or SEEE2625_RS35525 or SEEE2625_RS28365 or SEEE2625_RS28620 or SEEE2625_RS33280 or SEEE2625_RS30085 | -
ALAGLY1c: Hydrolysis of L-alanylglycine | L-alanylglycine + Water <-> L-alanine + Glycine | cytosol | 3.4.11.23 | SEEE2625_RS30355 or SEEE2625_RS35525 or SEEE2625_RS28365 or SEEE2625_RS28620 or SEEE2625_RS33280 or SEEE2625_RS30085 | -
ALAHIS1c: Hydrolysis of L-alanyl-L-histidine | L-alanyl-L-histidine + Water <-> L-alanine + L-histidine | cytosol | 3.4.11.23 | SEEE2625_RS30355 or SEEE2625_RS35525 or SEEE2625_RS28365 or SEEE2625_RS28620 or SEEE2625_RS33280 or SEEE2625_RS30085 | -
ALALEU1c: Hydrolysis of L-alanyl-L-leucine | L-alanyl-L-leucine + Water <-> L-alanine + L-leucine | cytosol | 3.4.11.23 | SEEE2625_RS30355 or SEEE2625_RS35525 or SEEE2625_RS28365 or SEEE2625_RS28620 or SEEE2625_RS33280 or SEEE2625_RS30085 | -
ALATHR1c: Hydrolysis of L-alanyl-L-threonine | L-alanyl-L-threonine + Water <-> L-alanine + L-threonine | cytosol | 3.4.11.23 | SEEE2625_RS30355 or SEEE2625_RS35525 or SEEE2625_RS28365 or SEEE2625_RS28620 or SEEE2625_RS33280 or SEEE2625_RS30085 | -
METALA1c: Hydrolysis of L-methionyl-L-alanine | Water + L-methionyl-L-alanine <-> L-alanine + L-methionine | cytosol | 3.4.11.23 | SEEE2625_RS30355 or SEEE2625_RS35525 or SEEE2625_RS28365 or SEEE2625_RS28620 or SEEE2625_RS33280 or SEEE2625_RS30085 | -
GLYMET1c: Hydrolysis of Glycyl-L-methionine | Glycyl-L-methionine + Water <-> Glycine + L-methionine | cytosol | 3.4.11.23 | SEEE2625_RS30355 or SEEE2625_RS35525 or SEEE2625_RS28365 or SEEE2625_RS28620 or SEEE2625_RS33280 or SEEE2625_RS30085 | -
GLYASN1c: Hydrolysis of Glycyl-L-asparagine | Glycyl-L-asparagine + Water <-> L-asparagine + Glycine | cytosol | 3.4.11.23 | SEEE2625_RS30355 or SEEE2625_RS35525 or SEEE2625_RS28365 or SEEE2625_RS28620 or SEEE2625_RS33280 or SEEE2625_RS30085 | -
GLYASP1c: Hydrolysis of Glycyl-L-aspartate | Glycyl-L-aspartate + Water <-> L-aspartate + Glycine | cytosol | 3.4.11.23 | SEEE2625_RS30355 or SEEE2625_RS35525 or SEEE2625_RS28365 or SEEE2625_RS28620 or SEEE2625_RS33280 or SEEE2625_RS30085 | -
GLYGLN1c: Hydrolysis of Glycyl-L-glutamine | Glycyl-L-glutamine + Water <-> L-glutamine + Glycine | cytosol | 3.4.11.23 | SEEE2625_RS30355 or SEEE2625_RS35525 or SEEE2625_RS28365 or SEEE2625_RS28620 or SEEE2625_RS33280 or SEEE2625_RS30085 | -
GLYGLU1c: Hydrolysis of Glycyl-L-glutamate | Glycyl-L-glutamate + Water <-> L-glutamate + Glycine | cytosol | 3.4.11.23 | SEEE2625_RS30355 or SEEE2625_RS35525 or SEEE2625_RS28365 or SEEE2625_RS28620 or SEEE2625_RS33280 or SEEE2625_RS30085 | -
GLYLEUHYDROc: Hydrolysis of Glycylleucine | Glycylleucine + Water <-> Glycine + L-leucine | cytosol | 3.4.11.2 | SEEE2625_RS30355 or SEEE2625_RS35525 or SEEE2625_RS28365 or SEEE2625_RS28620 or SEEE2625_RS33280 or SEEE2625_RS30085 | -
GLYPHEHYc: Hydrolysis of Glycylphenylalanine | Glycylphenylalanine + Water <-> Glycine + L-phenylalanine | cytosol | 3.4.11.2 | SEEE2625_RS30355 or SEEE2625_RS35525 or SEEE2625_RS28365 or SEEE2625_RS28620 or SEEE2625_RS33280 or SEEE2625_RS30085 | -
GLYPROPRO1c: Hydrolysis of Prolylglycine | Glycylproline + Water <-> Glycine + L-proline | cytosol | 3.4.13.18 | SEEE2625_RS30355 or SEEE2625_RS35525 or SEEE2625_RS28365 or SEEE2625_RS28620 or SEEE2625_RS33280 or SEEE2625_RS30085 | -
GLYTYR1c: Hydrolysis of Glycyl-L-tyrosine | Glycyl-L-tyrosine + Water <-> Glycine + L-tyrosine | cytosol | 3.4.11.23 | SEEE2625_RS30355 or SEEE2625_RS35525 or SEEE2625_RS28365 or SEEE2625_RS28620 or SEEE2625_RS33280 or SEEE2625_RS30085 | -
AMPTASEGC: Gly-Cys aminopeptidase | Gly-Cys + Water -> L-cysteine + Glycine | cytosol | - | SEEE2625_RS30355 or SEEE2625_RS35525 or SEEE2625_RS28365 or SEEE2625_RS28620 or SEEE2625_RS33280 or SEEE2625_RS30085 | -